One subsystem of Eramosum.tcds.top3.gramPosN.cim8.manual (NoraBeier/cAAMsGEMs_of_SIHUMIx), a genome-scale metabolic model of an organism or community that the file does not name: 19 reactions and 19 genes.
The model file names no subsystems; reactions are grouped by the subsystem or pathway that their identifiers have in BiGG, VMH, KEGG or MetaCyc, so a group may be only a fragment of its pathway.

reaction | equation | compartment | EC | gene rule | PMID
3-deoxy-D-arabino-heptulosonate 7-phosphate synthetase | D-Erythrose 4-phosphate + H2O + Phosphoenolpyruvate → 2-Dehydro-3-deoxy-D-arabino-heptonate 7-phosphate + Phosphate | cytosol | 2.5.1.54 | lcl_CP036346_1_prot_QMW74301_1_1214 | -
3-dehydroquinate synthase | 2-Dehydro-3-deoxy-D-arabino-heptonate 7-phosphate → 3-Dehydroquinate + Phosphate | cytosol | 4.2.3.4 | lcl_CP036346_1_prot_QMW74302_1_1215 | -
3-dehydroquinate dehydratase, irreversible | 3-Dehydroquinate → 3-Dehydroshikimate + H2O | cytosol | 4.2.1.10 | lcl_CP036346_1_prot_QMW73898_1_787 or lcl_CP036346_1_prot_QMW75474_1_2427 | -
Shikimate dehydrogenase | 3-Dehydroshikimate + H+ + NADPH ⇌ NADP+ + Shikimate | cytosol | 1.1.1.25, 1.1.1.282 | lcl_CP036346_1_prot_QMW75306_1_2255 | -
Shikimate kinase | ATP + Shikimate → ADP + H+ + Shikimate 5-phosphate | cytosol | 2.7.1.71 | lcl_CP036346_1_prot_QMW74306_1_1219 | -
3-phosphoshikimate 1-carboxyvinyltransferase | Phosphoenolpyruvate + Shikimate 5-phosphate ⇌ 5-O-(1-Carboxyvinyl)-3-phosphoshikimate + Phosphate | cytosol | 2.5.1.19 | lcl_CP036346_1_prot_QMW74303_1_1216 | -
Chorismate synthase | 5-O-(1-Carboxyvinyl)-3-phosphoshikimate → Chorismate + Phosphate | cytosol | 4.2.3.5 | lcl_CP036346_1_prot_QMW74304_1_1217 | -
Anthranilate synthase | Chorismate + L-Glutamine → Anthranilate + L-Glutamate + H+ + Pyruvate | cytosol | 4.1.3.27 | lcl_CP036346_1_prot_QMW75046_1_1988 or lcl_CP036346_1_prot_QMW75047_1_1989 or (lcl_CP036346_1_prot_QMW75046_1_1988 and lcl_CP036346_1_prot_QMW75047_1_1989) | -
Anthranilate phosphoribosyltransferase | Anthranilate + 5-Phospho-alpha-D-ribose 1-diphosphate → Diphosphate + N-(5-Phospho-D-ribosyl)anthranilate | cytosol | 2.4.2.18 | lcl_CP036346_1_prot_QMW75045_1_1987 or lcl_CP036346_1_prot_QMW75046_1_1988 | -
Phosphoribosylanthranilate isomerase (irreversible) | N-(5-Phospho-D-ribosyl)anthranilate → 1-(2-Carboxyphenylamino)-1-deoxy-D-ribulose 5-phosphate | cytosol | 5.3.1.24 | lcl_CP036346_1_prot_QMW75043_1_1985 | -
Indole-3-glycerol-phosphate synthase | 1-(2-Carboxyphenylamino)-1-deoxy-D-ribulose 5-phosphate + H+ → C'-(3-Indolyl)-glycerol 3-phosphate + CO2 + H2O | cytosol | 4.1.1.48 | lcl_CP036346_1_prot_QMW75044_1_1986 | -
Tryptophan synthase (indoleglycerol phosphate) | C'-(3-Indolyl)-glycerol 3-phosphate + L-Serine → Glyceraldehyde 3-phosphate + H2O + L-Tryptophan | cytosol | 4.2.1.20 | lcl_CP036346_1_prot_QMW75041_1_1983 or (lcl_CP036346_1_prot_QMW75041_1_1983 and lcl_CP036346_1_prot_QMW75042_1_1984) | -
Tryptophan synthase (indoleglycerol phosphate) | C'-(3-Indolyl)-glycerol 3-phosphate → Glyceraldehyde 3-phosphate + Indole | cytosol | 4.1.2.8, 4.2.1.20 | lcl_CP036346_1_prot_QMW75041_1_1983 | -
Tryptophan synthase (indole) | Indole + L-Serine → H2O + L-Tryptophan | cytosol | 4.2.1.122, 4.2.1.20 | lcl_CP036346_1_prot_QMW75042_1_1984 | -
Phenylalanine transaminase | 2-Oxoglutarate + L-Phenylalanine ⇌ L-Glutamate + Phenylpyruvate | cytosol | 2.6.1.1, 2.6.1.5, 2.6.1.57, 2.6.1.9 | lcl_CP036346_1_prot_QMW74474_1_1395 or lcl_CP036346_1_prot_QMW75595_1_2551 | -
Tyrosine transaminase | 2-Oxoglutarate + L-Tyrosine ⇌ 3-(4-Hydroxyphenyl)pyruvate + L-Glutamate | cytosol | 2.6.1.1, 2.6.1.5, 2.6.1.57, 2.6.1.9 | lcl_CP036346_1_prot_QMW74474_1_1395 or lcl_CP036346_1_prot_QMW75595_1_2551 | -
Chorismate mutase | Chorismate → Prephenate | cytosol | 5.4.99.5 | lcl_CP036346_1_prot_QMW74301_1_1214 or lcl_CP036346_1_prot_QMW74305_1_1218 | -
Prephenate dehydrogenase | NAD+ + Prephenate → 3-(4-Hydroxyphenyl)pyruvate + CO2 + NADH | cytosol | 1.3.1.12 | lcl_CP036346_1_prot_QMW74863_1_1803 | -
Prephenate dehydratase | H+ + Prephenate → CO2 + H2O + Phenylpyruvate | cytosol | 4.2.1.51, 4.2.1.91 | lcl_CP036346_1_prot_QMW74305_1_1218 | -

Subsystem: Tyrosine, Tryptophan, and Phenylalanine Metabolism